A KEGG organism pathway
Organism: Curtobacterium sp. SGAir0471 (Prokaryotes > Bacteria > Actinomycetota > Curtobacterium)
The steps and any description are KEGG's general ones. This genome's genes are matched to them by orthology.

[Reaction sequence 1 (genes listed for only part of it)]
1. D-Glucose 1-phosphate => ADP-glucose. ATP + D-Glucose 1-phosphate <=> Diphosphate + ADP-glucose (R00948, EC 2.7.7.27). Catalysed by glucose-1-phosphate adenylyltransferase: C1N91_08535.
2. ADP-glucose => Amylose. Reaction R02421. No gene is listed for this step.
3. Amylose <=> Starch (R02110, EC 2.4.1.18). Catalysed by 1,4-alpha-glucan branching enzyme: C1N91_09725.
4. Starch => Maltodextrin. Starch + n H2O <=> (n+1) Maltodextrin (R11261, EC 3.2.1.68). Catalysed by isoamylase: glgX (C1N91_00935), glgX (C1N91_04500).
5. Maltodextrin <=> 1-alpha-D-[(1->4)-alpha-D-Glucosyl](n-1)-alpha-D-glucopyranoside (R01824, EC 5.4.99.15). Catalysed by (1->4)-alpha-D-glucan 1-alpha-D-glucosylmutase: treY (C1N91_04495).
6. 1-alpha-D-[(1->4)-alpha-D-Glucosyl](n-1)-alpha-D-glucopyranoside => alpha,alpha-Trehalose. 1-alpha-D-[(1->4)-alpha-D-Glucosyl](n-1)-alpha-D-glucopyranoside + H2O <=> alpha,alpha-Trehalose + Maltodextrin (R11256, EC 3.2.1.141). Catalysed by maltooligosyltrehalose trehalohydrolase: treZ (C1N91_04490).

[Further reactions]
  D-Glucose 1-phosphate => UDP-glucose. UTP + D-Glucose 1-phosphate <=> Diphosphate + UDP-glucose (R00289, EC 2.7.7.9). Catalysed by UTP--glucose-1-phosphate uridylyltransferase: galU (C1N91_14190).
  Starch => D-Glucose 1-phosphate. Starch + Orthophosphate <=> Amylose + D-Glucose 1-phosphate (R02111, EC 2.4.1.1). Catalysed by glycogen debranching enzyme: C1N91_09715.
  D-Glucose 1-phosphate <=> D-Glucose 6-phosphate (R08639, EC 5.4.2.2). Catalysed by phosphoglucomutase: C1N91_02970.
  D-Glucose => D-Glucose 6-phosphate. ATP + D-Glucose <=> ADP + D-Glucose 6-phosphate (R00299, EC 2.7.1.2). Catalysed by glucokinase: C1N91_08220; glucokinase: C1N91_00890, C1N91_02760, C1N91_06175.
  D-Glucose 6-phosphate <=> D-Fructose 6-phosphate (R00771, EC 5.3.1.9). Catalysed by glucose-6-phosphate isomerase: C1N91_13365.
  UDP-glucose + D-Glucose 6-phosphate => alpha,alpha'-Trehalose 6-phosphate. UDP-glucose + alpha-D-Glucose 6-phosphate <=> UDP + alpha,alpha'-Trehalose 6-phosphate (R02737, EC 2.4.1.15). Catalysed by trehalose 6-phosphate synthase: otsA (C1N91_10190).
  alpha,alpha'-Trehalose 6-phosphate => alpha,alpha-Trehalose. alpha,alpha'-Trehalose 6-phosphate + H2O <=> alpha,alpha-Trehalose + Orthophosphate (R02778, EC 3.1.3.12). Catalysed by trehalose 6-phosphate phosphatase: otsB (C1N91_10185).
  alpha,alpha-Trehalose => alpha,alpha'-Trehalose 6-phosphate. alpha,alpha-Trehalose + Protein N(pi)-phospho-L-histidine <=> alpha,alpha'-Trehalose 6-phosphate + Protein histidine (R02780, EC 2.7.1.201). Catalysed by sugar PTS system EIIA component: C1N91_01590.
  D-Glucose 1-phosphate + ADP-glucose => alpha-Maltose 1-phosphate. ADP-glucose + D-Glucose 1-phosphate <=> ADP + alpha-Maltose 1-phosphate (R11530, EC 2.4.1.342). Catalysed by alpha-maltose-1-phosphate synthase: C1N91_08530.
  alpha-Maltose 1-phosphate => Amylose. alpha-Maltose 1-phosphate + Amylose(n) <=> Orthophosphate + Amylose(n+2) (R09994, EC 2.4.99.16). Catalysed by starch synthase (maltosyl-transferring): C1N91_09720.
  Cellobiose => D-Glucose. Cellobiose + H2O <=> 2 D-Glucose (R00306, EC 3.2.1.21). Catalysed by beta-glucosidase: C1N91_13925; beta-glucosidase: C1N91_02020.
  Cellulose => Cellodextrin. Cellulose + H2O <=> Cellulose + Cellodextrin (R11307, EC 3.2.1.4). Catalysed by endoglucanase: C1N91_05175, C1N91_08140.
  Cellodextrin => Cellobiose + D-Glucose. Cellodextrin + (n-2) H2O <=> (n-2) D-Glucose + Cellobiose (R02887, EC 3.2.1.21). Catalysed by beta-glucosidase: C1N91_13925; beta-glucosidase: C1N91_02020.
  Cellodextrin <=> Cellobiose (R11308, EC 3.2.1.4). Catalysed by endoglucanase: C1N91_05175, C1N91_08140.
  Starch <=> Dextrin + Maltose (R02112, EC 3.2.1.1, 3.2.1.133). Catalysed by cyclomaltodextrinase / maltogenic alpha-amylase / neopullulanase: C1N91_12225; maltose alpha-D-glucosyltransferase / alpha-amylase: treS (C1N91_08510).
  Maltose => D-Glucose. Maltose + H2O <=> 2 D-Glucose (R00028, EC 3.2.1.20). Catalysed by alpha-glucosidase: C1N91_01455, C1N91_12065.
  Maltose <=> alpha,alpha-Trehalose (R01557, EC 5.4.99.16). Catalysed by maltose alpha-D-glucosyltransferase / alpha-amylase: treS.
  Maltose => Maltose 6'-phosphate. Protein N(pi)-phospho-L-histidine + Maltose <=> Protein histidine + Maltose 6'-phosphate (R04111, EC 2.7.1.208). Catalysed by sugar PTS system EIIA component: C1N91_01590.
  Maltose => alpha-Maltose 1-phosphate. ATP + Maltose <=> ADP + alpha-Maltose 1-phosphate (R09945, EC 2.7.1.175). Catalysed by maltokinase: C1N91_14145.
  Cyclomaltodextrin => Maltodextrin. Cyclomaltodextrin + H2O <=> Maltodextrin (R03122, EC 3.2.1.54). Catalysed by cyclomaltodextrinase / maltogenic alpha-amylase / neopullulanase: C1N91_12225.
  Maltodextrin => Maltose. Maltodextrin + H2O <=> Maltose (R11262, EC 3.2.1.1, 3.2.1.133). Catalysed by cyclomaltodextrinase / maltogenic alpha-amylase / neopullulanase: C1N91_12225; maltose alpha-D-glucosyltransferase / alpha-amylase: treS.
  Sucrose => D-Glucose + D-Fructose. Sucrose + H2O <=> D-Fructose + D-Glucose (R00801, EC 3.2.1.20). Catalysed by alpha-glucosidase: C1N91_01455, C1N91_12065.
  D-Fructose => D-Fructose 6-phosphate. ATP + D-Fructose <=> ADP + D-Fructose 6-phosphate (R00760, EC 2.7.1.4). Catalysed by fructokinase: C1N91_00905.
  beta-D-Glucoside => D-Glucose. beta-D-Glucoside + H2O <=> D-Glucose + ROH (R03527, EC 3.2.1.21). Catalysed by beta-glucosidase: C1N91_13925; beta-glucosidase: C1N91_02020.

Name of this pathway: Starch and sucrose metabolism - Curtobacterium sp. SGAir0471
KEGG pathway cug00500
Class: Metabolism > Carbohydrate metabolism
